Chlorocyclohexane and chlorobenzene degradation - Exiguobacterium sp. Helios
KEGG pathway exh00361
Organism: Exiguobacterium sp. Helios (Prokaryotes > Bacteria > Bacilli > Exiguobacterium)
The steps and any description are KEGG's general ones. This genome's genes are matched to them by orthology.
Only part of this genome's gene assignments is listed here.
Class: Metabolism > Xenobiotics biodegradation and metabolism

[Reactions]
- 4-Chlorocatechol => 5-Chloro-2-hydroxymuconic semialdehyde. 4-Chlorocatechol + Oxygen <=> 5-Chloro-2-hydroxymuconic semialdehyde (R05406, EC 1.13.11.2). Catalysed by catechol 2,3-dioxygenase: HNY42_02890.
